Citrate cycle (TCA cycle) in an organism or community that the file does not name
Subsystem of Glutamicibacter_sp_S1_bc1_testmultiplegenomes (TheMEMOLab/SalmonMicrobialGenomeAtlas_SMGA), a genome-scale metabolic model of an organism or community that the file does not name. It holds 11 reactions and 14 genes.
The model file names no subsystems; reactions are grouped by the subsystem or pathway that their identifiers have in BiGG, VMH, KEGG or MetaCyc, so a group may be only a fragment of its pathway.

1. Pyruvate carbon dioxide ligase ADP forming (R_rxn00250), EC 6.4.1.1
   ATP + Pyruvate + Bicarbonate ⇌ H+ + ADP + Phosphate + Oxaloacetate  (cytosol)
   Genes: (Glutamicibacter_sp._S1_bc1__testmultiplegenomes.RAST.CDS.3424 or Glutamicibacter_sp._S1_bc1__testmultiplegenomes.RAST.CDS.3627) or (Glutamicibacter_sp._S1_bc1__testmultiplegenomes.RAST.CDS.3292 or Glutamicibacter_sp._S1_bc1__testmultiplegenomes.RAST.CDS.3291)

2. acetyl CoA oxaloacetate C acetyltransferase thioester hydrolysing (R_rxn00256), EC 2.3.3.1, 2.3.3.16, 2.3.3.3
   H2O + Acetyl-CoA + Oxaloacetate → H+ + Coenzyme A + Citrate  (cytosol)
   Genes: Glutamicibacter_sp._S1_bc1__testmultiplegenomes.RAST.CDS.624

3. citrate hydro lyase cis aconitate forming (R_rxn00974), EC 4.2.1.3, 4.2.1.4
   Citrate ⇌ H2O + Cis-Aconitate  (cytosol)
   Genes: Glutamicibacter_sp._S1_bc1__testmultiplegenomes.RAST.CDS.458 or Glutamicibacter_sp._S1_bc1__testmultiplegenomes.RAST.CDS.459

4. isocitrate hydro lyase cis aconitate forming (R_rxn01388), EC 4.2.1.3
   Isocitrate ⇌ H2O + Cis-Aconitate  (cytosol)
   Genes: Glutamicibacter_sp._S1_bc1__testmultiplegenomes.RAST.CDS.458 or Glutamicibacter_sp._S1_bc1__testmultiplegenomes.RAST.CDS.459

5. Succinate CoA ligase ADP forming (R_rxn00285), EC 6.2.1.5
   ATP + Coenzyme A + Succinate ⇌ ADP + Phosphate + Succinyl-CoA  (cytosol)
   Genes: Glutamicibacter_sp._S1_bc1__testmultiplegenomes.RAST.CDS.2561 and Glutamicibacter_sp._S1_bc1__testmultiplegenomes.RAST.CDS.2562

6. succinyl CoA enzyme N6 dihydrolipoyllysine S succinyltransferase (R_rxn01872), EC 2.3.1.61
   Succinyl-CoA + Dihydrolipoamide ⇌ Coenzyme A + S-Succinyldihydrolipoamide  (cytosol)
   Genes: Glutamicibacter_sp._S1_bc1__testmultiplegenomes.RAST.CDS.3326 or Glutamicibacter_sp._S1_bc1__testmultiplegenomes.RAST.CDS.3327

7. R03316 (R_rxn02376), EC 1.2.4.2
   3-Carboxy-1-hydroxypropyl-ThPP + Lipoamide ⇌ Thiamine diphosphate + S-Succinyldihydrolipoamide  (cytosol)
   Genes: Glutamicibacter_sp._S1_bc1__testmultiplegenomes.RAST.CDS.3327 or Glutamicibacter_sp._S1_bc1__testmultiplegenomes.RAST.CDS.3326

8. R00621 (R_rxn00441), EC 1.2.4.2
   H+ + Thiamine diphosphate + 2-Oxoglutarate → CO2 + 3-Carboxy-1-hydroxypropyl-ThPP  (cytosol)
   Genes: Glutamicibacter_sp._S1_bc1__testmultiplegenomes.RAST.CDS.3326 or Glutamicibacter_sp._S1_bc1__testmultiplegenomes.RAST.CDS.3327

9. S malate hydro lyase fumarate forming (R_rxn00799), EC 4.2.1.2
   L-Malate ⇌ H2O + Fumarate  (cytosol)
   Genes: Glutamicibacter_sp._S1_bc1__testmultiplegenomes.RAST.CDS.2746 or Glutamicibacter_sp._S1_bc1__testmultiplegenomes.RAST.CDS.988

10. Isocitrate NADP plus oxidoreductase (R_rxn01387), EC 1.1.1.42
   Nicotinamide adenine dinucleotide phosphate + Isocitrate ⇌ H+ + Nicotinamide adenine dinucleotide phosphate - reduced + Oxalatosuccinate(3-)  (cytosol)
   Genes: Glutamicibacter_sp._S1_bc1__testmultiplegenomes.RAST.CDS.2640

11. oxalosuccinate carboxy lyase 2 oxoglutarate forming (R_rxn00199), EC 1.1.1.42, 4.1.1.-
   H+ + Oxalatosuccinate(3-) → CO2 + 2-Oxoglutarate  (cytosol)
   Genes: Glutamicibacter_sp._S1_bc1__testmultiplegenomes.RAST.CDS.2640

Genes: Glutamicibacter_sp._S1_bc1__testmultiplegenomes.RAST.CDS.2640, Glutamicibacter_sp._S1_bc1__testmultiplegenomes.RAST.CDS.3424, Glutamicibacter_sp._S1_bc1__testmultiplegenomes.RAST.CDS.3627, Glutamicibacter_sp._S1_bc1__testmultiplegenomes.RAST.CDS.3292, Glutamicibacter_sp._S1_bc1__testmultiplegenomes.RAST.CDS.3291, Glutamicibacter_sp._S1_bc1__testmultiplegenomes.RAST.CDS.624, Glutamicibacter_sp._S1_bc1__testmultiplegenomes.RAST.CDS.2561, Glutamicibacter_sp._S1_bc1__testmultiplegenomes.RAST.CDS.2562, Glutamicibacter_sp._S1_bc1__testmultiplegenomes.RAST.CDS.3326, Glutamicibacter_sp._S1_bc1__testmultiplegenomes.RAST.CDS.3327, Glutamicibacter_sp._S1_bc1__testmultiplegenomes.RAST.CDS.2746, Glutamicibacter_sp._S1_bc1__testmultiplegenomes.RAST.CDS.988, Glutamicibacter_sp._S1_bc1__testmultiplegenomes.RAST.CDS.458, Glutamicibacter_sp._S1_bc1__testmultiplegenomes.RAST.CDS.459